athaliana (AuReMe/aureme_docker): Glyoxylate and dicarboxylate metabolism
Organism: an organism or community that the file does not name
19 reactions and 52 genes.

1. malate dehydrogenase, cytosolic, putative (R00342_c), EC 1.1.1.37
   (S)-Malate_c + NAD+ <=> Oxaloacetate_c + NADH + H+_c  (cytosol)
   Genes: Q593N9_AT1G04410 or P93819_AT1G04410 or B9DHX4_AT1G04410 or Q9ZP06_AT1G53240 or O82399_AT2G22780 or Q0WUS4_AT2G22780 or Q9LKA3_AT3G15020 or A8MQK3_AT3G15020 or Q9SN86_AT3G47520 or B9DI56_AT3G47520 or Q9ZP05_AT5G09660 or A8MRP1_AT5G09660 or B3H560_AT5G09660 or F4KDZ4_AT5G09660 or P57106_AT5G43330 or Q8LA78_AT5G43330 or Q9FJU0_AT5G56720 or C0Z2A4_AT5G58330 or Q9LVL7_AT5G58330 or F4KEX3_AT5G58330 or Q8H1E2_AT5G58330 or Q8VXZ3_AT5G58330 or Q0WM10_AT5G58330

2. tetrahydrofolate dehydrogenase/cyclohydrolase, putative (R01220_c), EC 3.5.4.9
   5,10-Methylenetetrahydrofolate + NADP+ <=> 5,10-Methenyltetrahydrofolate + NADPH + H+_c  (cytosol)
   Genes: Q9LHH7_AT3G12290

3. formate--tetrahydrofolate ligase / 10-formyltetrahydrofolate synthetase (THFS) (R01655_c), EC 3.5.4.9, 6.3.4.3
   5,10-Methenyltetrahydrofolate + H2O_c <=> 10-Formyltetrahydrofolate + H+_c  (cytosol)
   Genes: Q9SPK5_AT1G50480 or Q9LHH7_AT3G12290

4. formate--tetrahydrofolate ligase / 10-formyltetrahydrofolate synthetase (THFS) (R00943_c), EC 3.5.4.9, 6.3.4.3
   Tetrahydrofolate + Formate + ATP_c <=> ADP_c + Orthophosphate_c + 10-Formyltetrahydrofolate  (cytosol)
   Genes: Q9SPK5_AT1G50480 or Q9LHH7_AT3G12290

5. formyltetrahydrofolate deformylase, putative (R00944_c), EC 3.5.1.10
   10-Formyltetrahydrofolate + H2O_c => Formate + Tetrahydrofolate  (cytosol)
   Genes: F4JP46_AT4G17360

6. malate dehydrogenase [NAD], mitochondrial (R00342_m), EC 1.1.1.37
   (S)-Malate_m + NAD+ <=> Oxaloacetate_m + NADH + H+_m  (mitochondrion)
   Genes: Q593N9_AT1G04410 or P93819_AT1G04410 or B9DHX4_AT1G04410 or Q9ZP06_AT1G53240 or O82399_AT2G22780 or Q0WUS4_AT2G22780 or Q9LKA3_AT3G15020 or A8MQK3_AT3G15020 or Q9SN86_AT3G47520 or B9DI56_AT3G47520 or Q9ZP05_AT5G09660 or A8MRP1_AT5G09660 or B3H560_AT5G09660 or F4KDZ4_AT5G09660 or P57106_AT5G43330 or Q8LA78_AT5G43330 or Q9FJU0_AT5G56720 or C0Z2A4_AT5G58330 or Q9LVL7_AT5G58330 or F4KEX3_AT5G58330 or Q8H1E2_AT5G58330 or Q8VXZ3_AT5G58330 or Q0WM10_AT5G58330

7. citrate synthase, mitochondrial, putative (R00351_m), EC 2.3.3.3
   Acetyl-CoA + H2O_m + Oxaloacetate_m => Citrate_m + CoA_m  (mitochondrion)

8. malate dehydrogenase [NAD], chloroplast (MDH) (R00342_p), EC 1.1.1.37
   (S)-Malate_p + NAD+ <=> Oxaloacetate_p + NADH + H+_p  (plastid)
   Genes: Q593N9_AT1G04410 or P93819_AT1G04410 or B9DHX4_AT1G04410 or Q9ZP06_AT1G53240 or O82399_AT2G22780 or Q0WUS4_AT2G22780 or Q9LKA3_AT3G15020 or A8MQK3_AT3G15020 or Q9SN86_AT3G47520 or B9DI56_AT3G47520 or Q9ZP05_AT5G09660 or A8MRP1_AT5G09660 or B3H560_AT5G09660 or F4KDZ4_AT5G09660 or P57106_AT5G43330 or Q8LA78_AT5G43330 or Q9FJU0_AT5G56720 or C0Z2A4_AT5G58330 or Q9LVL7_AT5G58330 or F4KEX3_AT5G58330 or Q8H1E2_AT5G58330 or Q8VXZ3_AT5G58330 or Q0WM10_AT5G58330

9. (S)-2-hydroxy-acid oxidase, peroxisomal, putative / glycolate oxidase, putative / short chain alpha-hydroxy acid oxidase, putative (R00475_x), EC 1.1.3.15
   Glycolate_x + Oxygen_x => Glyoxylate + H2O2_x  (peroxisome)
   Genes: Q9LRS0_AT3G14415 or F4JFV6_AT3G14415 or O49506_AT4G18360

10. malate synthase, putative (R00472_x), EC 2.3.3.9
   Acetyl-CoA + H2O_x + Glyoxylate => (S)-Malate_x + CoA_x  (peroxisome)
   Genes: Q9LZC3_AT5G03860 or Q56Z42_AT5G03860

11. malate dehydrogenase, glyoxysomal, putative (R00342_x), EC 1.1.1.37
   (S)-Malate_x + NAD+_x <=> Oxaloacetate_x + NADH_x + H+_x  (peroxisome)
   Genes: Q593N9_AT1G04410 or P93819_AT1G04410 or B9DHX4_AT1G04410 or Q9ZP06_AT1G53240 or O82399_AT2G22780 or Q0WUS4_AT2G22780 or Q9LKA3_AT3G15020 or A8MQK3_AT3G15020 or Q9SN86_AT3G47520 or B9DI56_AT3G47520 or Q9ZP05_AT5G09660 or A8MRP1_AT5G09660 or B3H560_AT5G09660 or F4KDZ4_AT5G09660 or P57106_AT5G43330 or Q8LA78_AT5G43330 or Q9FJU0_AT5G56720 or C0Z2A4_AT5G58330 or Q9LVL7_AT5G58330 or F4KEX3_AT5G58330 or Q8H1E2_AT5G58330 or Q8VXZ3_AT5G58330 or Q0WM10_AT5G58330

12. formate dehydrogenase (FDH) (R00519_x), EC 1.2.1.2
   Formate + NAD+_x <=> H+_x + CO2 + NADH_x  (peroxisome)
   Genes: Q9S7E4_AT5G14780 or C0Z349_AT5G14780 or Q56X34_AT5G14780

13. citrate synthase, glyoxysomal, putative (R00351_x), EC 2.3.3.3
   Acetyl-CoA + H2O_x + Oxaloacetate_x => Citrate_x + CoA_x  (peroxisome)

14. aconitate hydratase, cytoplasmic, putative / citrate hydro-lyase/aconitase, putative (R01325_x), EC 4.2.1.4
   Citrate_x <=> cis-Aconitate + H2O_x  (peroxisome)

15. aconitate hydratase, cytoplasmic, putative / citrate hydro-lyase/aconitase, putative (R01900_x), EC 4.2.1.3
   cis-Aconitate + H2O_x <=> Isocitrate_x  (peroxisome)
   Genes: Q9SIB9_AT2G05710 or Q56WE8_AT2G05710 or Q94A28_AT4G26970 or Q0WWM2_AT4G26970 or Q42560_AT4G35830 or B3H5Y0_AT4G35830

16. isocitrate lyase, putative (R00479_x), EC 4.1.3.1
   Isocitrate_x => Succinate_x + Glyoxylate  (peroxisome)
   Genes: P28297_AT3G21720 or Q0WWE9_AT3G21720

17. ribulose bisphosphate carboxylase small chain 1A / RuBisCO small subunit 1A (RBCS-1A) (ATS1A) (R03140_p), EC 4.1.1.39
   D-Ribulose 1,5-bisphosphate + Oxygen_p => 3-Phospho-D-glycerate_p + 2-Phosphoglycolate  (plastid)
   Genes: O03042_ARTHCP030 or P10795_AT1G67090 or C0Z396_AT1G67090 or F4HRR5_AT1G67090 or Q0WVH4_AT1G67090 or P10798_AT5G38410 or F4KA76_AT5G38410 or B3H5S2_AT5G38410 or P10797_AT5G38420 or P10796_AT5G38430

18. phosphoglycolate phosphatase (R01334_p), EC 3.1.3.18
   2-Phosphoglycolate + H2O_p => Glycolate_p + Orthophosphate_p  (plastid)

19. glycerate kinase (R01514_p), EC 2.7.1.31
   ATP_p + D-Glycerate_p <=> ADP_p + 3-Phospho-D-glycerate_p  (plastid)